File_S2 (pvilaca/metabolicmodels): Phenylalanine Tyrosine Tryptophan Biosynthesis
Organism: Sinorhizobium meliloti 1021
24 reactions and 28 genes.

1. 3-deoxy-D-arabino-heptulosonate 7-phosphate synthetase (DDPA), EC 2.5.1.54
   D-Erythrose 4-phosphate + H2O + Phosphoenolpyruvate → 2-Dehydro-3-deoxy-D-arabino-heptonate 7-phosphate + Phosphate  (cytosol)
   Genes: SMc00155

2. 3-dehydroquinate synthase (DHQS), EC 4.2.3.4
   2-Dehydro-3-deoxy-D-arabino-heptonate 7-phosphate → 3-Dehydroquinate + Phosphate  (cytosol)
   Genes: SMc00696

3. 3-dehydroquinate dehydratase (DHQD), EC 4.2.1.10
   3-Dehydroquinate ⇌ 3-Dehydroshikimate + H2O  (cytosol)
   Genes: SMc01343

4. shikimate dehydrogenase (SHK3Dr), EC 1.1.1.25
   3-Dehydroshikimate + H+ + NADPH ⇌ NADP+ + Shikimate  (cytosol)
   Genes: (SM_b20037) or (SMc02791)

5. shikimate kinase (SHKK), EC 2.7.1.71
   ATP + Shikimate → ADP + H+ + Shikimate 5-phosphate  (cytosol)
   Genes: SMc00695

6. 3-phosphoshikimate 1-carboxyvinyltransferase (PSCVT), EC 2.5.1.19
   Phosphoenolpyruvate + Shikimate 5-phosphate ⇌ 5-O-(1-Carboxyvinyl)-3-phosphoshikimate + Phosphate  (cytosol)
   Genes: SMc00333

7. chorismate synthase (CHORS), EC 4.2.3.5
   5-O-(1-Carboxyvinyl)-3-phosphoshikimate → chorismate + Phosphate  (cytosol)
   Genes: SMc00007

8. anthranilate synthase (ANS), EC 4.1.3.27
   chorismate + L-Glutamine → Anthranilate + L-Glutamate + H+ + Pyruvate  (cytosol)
   Genes: SMc02725

9. anthranilate phosphoribosyltransferase (ANPRT), EC 2.4.2.18
   Anthranilate + 5-Phospho-alpha-D-ribose 1-diphosphate → Diphosphate + N-(5-Phospho-D-ribosyl)anthranilate  (cytosol)
   Genes: SMc00235

10. phosphoribosylanthranilate isomerase (PRAI), EC 5.3.1.24
   N-(5-Phospho-D-ribosyl)anthranilate ⇌ 1-(2-Carboxyphenylamino)-1-deoxy-D-ribulose 5-phosphate  (cytosol)
   Genes: SMc02767

11. indole-3-glycerol-phosphate synthase (IGPS), EC 4.1.1.48
   1-(2-Carboxyphenylamino)-1-deoxy-D-ribulose 5-phosphate + H+ → C'-(3-Indolyl)-glycerol 3-phosphate + CO2 + H2O  (cytosol)
   Genes: SMc00236

12. tryptophan synthase (indoleglycerol phosphate) (TRPS3r), EC 4.2.1.20
   C'-(3-Indolyl)-glycerol 3-phosphate ⇌ Glyceraldehyde 3-phosphate + Indole  (cytosol)
   Genes: (SMc02765) and (SMc02766)

13. tryptophan synthase (indole) (TRPS2), EC 4.2.1.20
   Indole + L-Serine → H2O + L-Tryptophan  (cytosol)
   Genes: (SMc02765) and (SMc02766)

14. Tryptophanyl-tRNA synthetase (TRPTRS), EC 6.1.1.2
   ATP + tRNA(Trp) + L-Tryptophan → AMP + Diphosphate + L-Tryptophanyl-tRNA(Trp)  (cytosol)
   Genes: SMc01121

15. tryptophan synthase (indoleglycerol phosphate) (TRPS1), EC 4.2.1.20
   C'-(3-Indolyl)-glycerol 3-phosphate + L-Serine → Glyceraldehyde 3-phosphate + H2O + L-Tryptophan  (cytosol)
   Genes: (SMc02765) and (SMc02766)

16. tyrosine transaminase (TYRTA), EC 2.6.1.1
   2-Oxoglutarate + L-Tyrosine ⇌ 3-(4-Hydroxyphenyl)pyruvate + L-Glutamate  (cytosol)
   Genes: (SMc01578) or (SMc04386) or (SMa0387) or (SMc00710) or (SMc02393) or (SMc03885) or (SMc00387)

17. phenylalanine transaminase (PHETA1), EC 2.6.1.9
   2-Oxoglutarate + L-Phenylalanine ⇌ L-Glutamate + Phenylpyruvate  (cytosol)
   Genes: (SMc01578) or (SMc04386) or (SMa0387) or (SMc00710) or (SMc02393) or (SMc03885) or (SMc00387)

18. prephenate dehydratase (PPNDHr), EC 4.2.1.51
   H+ + Prephenate ⇌ CO2 + H2O + Phenylpyruvate  (cytosol)
   Genes: SMc02899

19. chorismate mutase (CHORM), EC 5.4.99.5
   chorismate → Prephenate  (cytosol)
   Genes: SMc03858

20. catalase (CAT), EC 1.11.1.6
   2 Hydrogen peroxide → 2 H2O + O2  (cytosol)
   Genes: SMc00819

21. L-Arogenate hydro-lyase (AROH), EC 4.2.1.51
   L-Arogenate → CO2 + H2O + L-Phenylalanine  (cytosol)
   Genes: SMc02899

22. L-Phenylalanine,tetrahydrobiopterin:oxygen oxidoreductase (4-hydroxylating) (PHETHPTOX), EC 1.14.16.1
   O2 + L-Phenylalanine + Tetrahydrobiopterin → 6,7-Dihydrobiopterin + H2O + L-Tyrosine  (cytosol)

23. tyrosyl-tRNA synthetase (TYRTRS), EC 6.1.1.1
   ATP + tRNA(Tyr) + L-Tyrosine → AMP + Diphosphate + L-Tyrosyl-tRNA(Tyr)  (cytosol)
   Genes: SMc00526

24. Phenylalanyl-tRNA synthetase (PHETRS), EC 6.1.1.20
   ATP + L-Phenylalanine + tRNA(Phe) → AMP + L-Phenylalanyl-tRNA(Phe) + Diphosphate  (cytosol)
   Genes: (SMc00365) and (SMc00366)

Genes: SMc01121, SMc02765, SMc02766, SMc00696, SMc00695, SMc00007, SMc01578, SMc04386, SMa0387, SMc00710, SMc02393, SMc03885, SMc00387, SMc02899, SMc00155, SM_b20037, SMc02791, SMc00235, SMc00365, SMc00366, SMc00333, SMc02725, SMc00526, SMc00819, SMc00236, SMc02767, SMc03858, SMc01343